One subsystem of AGORA2 Staphylococcus epidermidis VCU065, a genome-scale metabolic model of Staphylococcus epidermidis VCU065, version 2.01: 163 reactions and 144 genes (part 1 of 2).

- 2-Oxobutanoate [extracellular space] + H+ [extracellular space] ⇌ 2-Oxobutanoate [cytosol] + H+ [cytosol]. 2-Oxobutanoate transport via proton symport, reversible, no gene assigned.
- Acetaldehyde [extracellular space] ⇌ Acetaldehyde [cytosol]. Acetaldehyde Reversible Transport, no gene assigned. MetaNetX MNXR95212.
- N-acetyl-D-glucosamine [extracellular space] + Phosphoenolpyruvate [cytosol] → N-acetyl-D-glucosamine 6-phosphate(2-) [cytosol] + Pyruvate [cytosol]. N-Acetyl-D-glucosamine transport via PEP:Pyr PTS (EC 2.7.1.69), encoded by SEVCU065_RS04745 and unknown gene and SEVCU065_RS04745 and SEVCU065_RS03180. MetaNetX MNXR81468.
- (R)-Acetoin [extracellular space] ⇌ (R)-Acetoin [cytosol]. R acetoin diffusion, no gene assigned.
- Acetate [extracellular space] ⇌ Acetate [cytosol]. acetate transporter, no gene assigned.
- Adenosine [extracellular space] + H+ [extracellular space] ⇌ Adenosine [cytosol] + H+ [cytosol]. Adenosine Transport Cnt3, encoded by SEVCU065_RS07180. MetaNetX MNXR491.
- Adenosylcobalamin [extracellular space] + ATP [cytosol] + H2O [cytosol] → Adenosylcobalamin [cytosol] + ADP [cytosol] + H+ [cytosol] + phosphate [cytosol]. Adenosylcobalamin transport via ABC system, encoded by 904324.3.1905_55.peg or 904324.3.2037_55.peg. MetaNetX MNXR79875.
- 2-Oxoglutarate [extracellular space] + H+ [extracellular space] ⇌ 2-Oxoglutarate [cytosol] + H+ [cytosol]. 2-oxoglutarate reversible transport via symport, encoded by SEVCU065_RS09210. MetaNetX MNXR599.
- L-alanyl-L-aspartate [extracellular space] + ATP [cytosol] + H2O [cytosol] → ADP [cytosol] + L-alanyl-L-aspartate [cytosol] + H+ [cytosol] + phosphate [cytosol]. L-alanyl-L-aspartate transport via ABC system, encoded by SEVCU065_RS00500 or SEVCU065_RS00510 or SEVCU065_RS00505 or SEVCU065_RS08990 or SEVCU065_RS00495. MetaNetX MNXR66728.
- L-alanyl-L-glutamine [extracellular space] + ATP [cytosol] + H2O [cytosol] → ADP [cytosol] + L-alanyl-L-glutamine [cytosol] + H+ [cytosol] + phosphate [cytosol]. L-alanyl-L-glutamine transport via ABC system, encoded by SEVCU065_RS00500 or SEVCU065_RS00510 or SEVCU065_RS00505 or SEVCU065_RS08990 or SEVCU065_RS00495. MetaNetX MNXR66733.
- L-alanyl-L-glutamate [extracellular space] + ATP [cytosol] + H2O [cytosol] → ADP [cytosol] + L-alanyl-L-glutamate [cytosol] + H+ [cytosol] + phosphate [cytosol]. L-alanyl-L-glutamate transport via ABC system, encoded by SEVCU065_RS00500 or SEVCU065_RS00510 or SEVCU065_RS00505 or SEVCU065_RS08990 or SEVCU065_RS00495. MetaNetX MNXR27782.
- L-alanylglycine [extracellular space] + ATP [cytosol] + H2O [cytosol] → ADP [cytosol] + L-alanylglycine [cytosol] + H+ [cytosol] + phosphate [cytosol]. L-alanylglycine transport via ABC system, encoded by SEVCU065_RS00500 or SEVCU065_RS00510 or SEVCU065_RS00505 or SEVCU065_RS08990 or SEVCU065_RS00495. MetaNetX MNXR66734.
- L-alanyl-L-histidine [extracellular space] + ATP [cytosol] + H2O [cytosol] → ADP [cytosol] + L-alanyl-L-histidine [cytosol] + H+ [cytosol] + phosphate [cytosol]. L-alanyl-L-histidine transport via ABC system, encoded by SEVCU065_RS00500 or SEVCU065_RS00510 or SEVCU065_RS00505 or SEVCU065_RS08990 or SEVCU065_RS00495. MetaNetX MNXR66735.
- L-alanyl-L-leucine [extracellular space] + ATP [cytosol] + H2O [cytosol] → ADP [cytosol] + L-alanyl-L-leucine [cytosol] + H+ [cytosol] + phosphate [cytosol]. L-alanyl-L-leucine transport via ABC system, encoded by SEVCU065_RS00500 or SEVCU065_RS00510 or SEVCU065_RS00505 or SEVCU065_RS08990 or SEVCU065_RS00495. MetaNetX MNXR66736.
- L-alanine [extracellular space] ⇌ L-alanine [cytosol]. Transport of Alanine via Pat4, encoded by 904324.3.299.peg or 904324.3.2007.peg or 904324.3.2171.peg.
- L-alanyl-L-threonine [extracellular space] + ATP [cytosol] + H2O [cytosol] → ADP [cytosol] + L-alanyl-L-threonine [cytosol] + H+ [cytosol] + phosphate [cytosol]. L-alanyl-L-threonine transport via ABC system, encoded by SEVCU065_RS00500 or SEVCU065_RS00510 or SEVCU065_RS00505 or SEVCU065_RS08990 or SEVCU065_RS00495. MetaNetX MNXR79909.
- L-alanine [extracellular space] + H+ [extracellular space] → L-alanine [cytosol] + H+ [cytosol]. L-alanine transport in via proton symport, encoded by SEVCU065_RS04495.
- Arbutin [extracellular space] + Phosphoenolpyruvate [cytosol] → Arbutin 6-phosphate [cytosol] + Pyruvate [cytosol]. arbutin transport via PEP:Pyr PTS, encoded by SEVCU065_RS03180 and unknown genes. MetaNetX MNXR27756.
- Arsenobetaine [extracellular space] + ATP [cytosol] + H2O [cytosol] → ADP [cytosol] + Arsenobetaine [cytosol] + H+ [cytosol] + phosphate [cytosol]. arsenobetaine transport in via ABC system, encoded by unknown gene and SEVCU065_RS11355 and unknown gene. MetaNetX MNXR79898.
- Arsenobetaine [extracellular space] + H+ [extracellular space] ⇌ Arsenobetaine [cytosol] + H+ [cytosol]. arsenobetaine transport in via proton symport, encoded by SEVCU065_RS04460 or SEVCU065_RS11665. MetaNetX MNXR79899.
- arsenite [extracellular space] ⇌ arsenite [cytosol]. arsenite transport via diffusion, encoded by arsB or (SEVCU065_RS00550 or SEVCU065_RS09935 or SEVCU065_RS00555). MetaNetX MNXR854.
- arsenate [extracellular space] ⇌ arsenate [cytosol]. Arsenate transport via permease, encoded by arsB or (SEVCU065_RS09935 or SEVCU065_RS00550 or SEVCU065_RS00555). MetaNetX MNXR66725.
- L-aspartate [extracellular space] + H+ [extracellular space] ⇌ L-aspartate [cytosol] + H+ [cytosol]. L-aspartate reversible transport via proton symport, encoded by SEVCU065_RS00420. MetaNetX MNXR873.
- Benzamide [extracellular space] + H+ [extracellular space] ⇌ Benzamide [cytosol] + H+ [cytosol]. Benzamide transport via proton symport, no gene assigned.
- benzoate [cytosol] → benzoate [extracellular space]. beta-glucuronidase reaction product export Benzoate, no gene assigned.
- calcium(2+) [extracellular space] + H+ [cytosol] → calcium(2+) [cytosol] + H+ [extracellular space]. Calcium transport via proton antiport, irreversible, no gene assigned. MetaNetX MNXR1036.
- ATP [cytosol] + Cadmium [cytosol] + H2O [cytosol] → ADP [cytosol] + Cadmium [extracellular space] + H+ [cytosol] + phosphate [cytosol]. cadmium transport out via ABC system (EC 3.6.3.3, 3.6.3.46), encoded by SEVCU065_RS08370 or SEVCU065_RS09320 or SEVCU065_RS09325 or SEVCU065_RS09895. MetaNetX MNXR19981.
- ATP [cytosol] + L-cysteinylglycine [extracellular space] + H2O [cytosol] → ADP [cytosol] + L-cysteinylglycine [cytosol] + H+ [cytosol] + phosphate [cytosol]. L-cysteinylglycine transport via ABC system, encoded by SEVCU065_RS00500 or SEVCU065_RS00510 or SEVCU065_RS00505 or SEVCU065_RS08990 or SEVCU065_RS00495. MetaNetX MNXR1130.
- ATP [cytosol] + Choline [extracellular space] + H2O [cytosol] → ADP [cytosol] + Choline [cytosol] + H+ [cytosol] + phosphate [cytosol]. choline transport via ABC system, encoded by ((SEVCU065_RS09075 or SEVCU065_RS01020) and (SEVCU065_RS09080 or SEVCU065_RS01025) and (SEVCU065_RS01015 or SEVCU065_RS09070) and (SEVCU065_RS09085 or SEVCU065_RS01030)) or SEVCU065_RS11350. MetaNetX MNXR1145.
- Choline [extracellular space] + H+ [extracellular space] ⇌ Choline [cytosol] + H+ [cytosol]. choline transport via proton symport, reversible, encoded by SEVCU065_RS02040. MetaNetX MNXR1146.
- ATP [cytosol] + Choline sulfate [extracellular space] + H2O [cytosol] → ADP [cytosol] + Choline sulfate [cytosol] + H+ [cytosol] + phosphate [cytosol]. Choline ABC transport, encoded by (SEVCU065_RS01025 or SEVCU065_RS09080) and (SEVCU065_RS09075 or SEVCU065_RS01020) and (SEVCU065_RS01015 or SEVCU065_RS09070) and (SEVCU065_RS01030 or SEVCU065_RS09085). MetaNetX MNXR1157.
- CO2 [extracellular space] ⇌ CO2 [cytosol]. CO2 Transporter via Diffusion, no gene assigned. MetaNetX MNXR96810.
- Co2+ [cytosol] ⇌ Co2+ [extracellular space]. cobalt transport in/out via permease (no H+), encoded by SEVCU065_RS00390 or SEVCU065_RS00245. MetaNetX MNXR82021.
- ATP [cytosol] + L-Carnitine [extracellular space] + H2O [cytosol] → ADP [cytosol] + L-Carnitine [cytosol] + H+ [cytosol] + phosphate [cytosol]. L-carnitine transport via ABC system, encoded by (SEVCU065_RS09070 or SEVCU065_RS01015) and (SEVCU065_RS09085 or SEVCU065_RS01030) and (SEVCU065_RS01025 or SEVCU065_RS09080) and (SEVCU065_RS09075 or SEVCU065_RS01020). MetaNetX MNXR93923.
- ATP [cytosol] + crotonobetaine [extracellular space] + H2O [cytosol] → ADP [cytosol] + crotonobetaine [cytosol] + H+ [cytosol] + phosphate [cytosol]. Crotono-betaine ABC transport, encoded by SEVCU065_RS11355 and unknown genes. MetaNetX MNXR1315.
- L-cysteine [extracellular space] + H+ [extracellular space] ⇌ L-cysteine [cytosol] + H+ [cytosol]. L-cysteine reversible transport via proton symport, no gene assigned.
- Cytidine [extracellular space] + H+ [extracellular space] ⇌ Cytidine [cytosol] + H+ [cytosol]. Cytidine Transport in via Proton Symport, Reversible, encoded by SEVCU065_RS07180. MetaNetX MNXR1379.
- Diacetyl [cytosol] + H+ [extracellular space] → Diacetyl [extracellular space] + H+ [cytosol]. diacetyl transport out via proton antiport, no gene assigned.
- 2-deoxyadenosine [extracellular space] + H+ [extracellular space] ⇌ 2-deoxyadenosine [cytosol] + H+ [cytosol]. deoxyadenosine transport in via proton symport reversible, encoded by SEVCU065_RS07180 and unknown gene. MetaNetX MNXR1406.
- D-alanine [extracellular space] + H+ [extracellular space] ⇌ D-alanine [cytosol] + H+ [cytosol]. D-Alanine Transport via Proton Symport, encoded by (SEVCU065_RS10350 or WP_001830761.1 or EQW00_RS02040 or SEVCU065_RS01870 or SEVCU065_RS01080) or SEVCU065_RS04495 or ((SEVCU065_RS01080 or SEVCU065_RS01870 or EQW00_RS02040 or WP_001830761.1 or SEVCU065_RS10350) and unknown gene). MetaNetX MNXR97135.
- Deoxycytidine [extracellular space] + H+ [extracellular space] ⇌ Deoxycytidine [cytosol] + H+ [cytosol]. deoxycytidine transport in via proton symport reversible, encoded by SEVCU065_RS07180. MetaNetX MNXR1480.
- ATP [cytosol] + Gemcitabine [extracellular space] + H2O [cytosol] → ADP [cytosol] + Gemcitabine [cytosol] + H+ [cytosol] + phosphate [cytosol]. Gemcitabine (2,2-difluorodeoxycytidine) Purine nucleoside ABC transporter, no gene assigned.
- 2,2-Difluorodeoxyuridine [cytosol] → 2,2-Difluorodeoxyuridine [extracellular space]. 2,2-Difluorodeoxyuridine export, no gene assigned.
- Deoxyguanosine [extracellular space] + H+ [extracellular space] → Deoxyguanosine [cytosol] + H+ [cytosol]. deoxyguanosine transport in via proton symport, encoded by SEVCU065_RS07180. MetaNetX MNXR1529.
- Deoxyinosine [extracellular space] + H+ [extracellular space] → Deoxyinosine [cytosol] + H+ [cytosol]. deoxyinosine transport in via proton symport, encoded by SEVCU065_RS07180. MetaNetX MNXR1603.
- ATP [cytosol] + 2-deoxy-D-ribose [extracellular space] + H2O [cytosol] → ADP [cytosol] + 2-deoxy-D-ribose [cytosol] + H+ [cytosol] + phosphate [cytosol]. Deoxyribose transport via ABC system, encoded by unknown genes and SEVCU065_RS00680. MetaNetX MNXR53371.
- H+ [extracellular space] + D-serine [extracellular space] ⇌ H+ [cytosol] + D-serine [cytosol]. d_Serine transport via proton symport, encoded by SEVCU065_RS10350 or WP_001830761.1 or EQW00_RS02040 or SEVCU065_RS01870 or SEVCU065_RS01080. MetaNetX MNXR1803.
- Deoxyuridine [extracellular space] + H+ [extracellular space] → Deoxyuridine [cytosol] + H+ [cytosol]. deoxyuridine transport in via proton symport, encoded by SEVCU065_RS07180. MetaNetX MNXR1815.
- H+ [extracellular space] + D-lactate [extracellular space] ⇌ H+ [cytosol] + D-lactate [cytosol]. D-Lactate Transport via Proton Symport, no gene assigned. MetaNetX MNXR97838.
- Ethanol [extracellular space] + H+ [extracellular space] ⇌ Ethanol [cytosol] + H+ [cytosol]. ethanol reversible transport via proton symport, no gene assigned.
- L-Fucose 1-phosphate [extracellular space] + 2 phosphate [cytosol] ⇌ L-Fucose 1-phosphate [cytosol] + 2 phosphate [extracellular space]. Fucose 1-phosphate transport via phosphate antiport, encoded by SEVCU065_RS04855. MetaNetX MNXR2335.
- ATP [cytosol] + Fe2+ [extracellular space] + H2O [cytosol] → ADP [cytosol] + Fe2+ [cytosol] + H+ [cytosol] + phosphate [cytosol]. iron (II) transport via ABC system, encoded by SEVCU065_RS08930 or (SEVCU065_RS11815 or feoB). MetaNetX MNXR2211.
- ATP [cytosol] + Fe3+ [extracellular space] + H2O [cytosol] → ADP [cytosol] + Fe3+ [cytosol] + H+ [cytosol] + phosphate [cytosol]. iron (III) transport via ABC system (EC 3.6.3.30), no gene assigned. MetaNetX MNXR2227.
- ATP [cytosol] + Ferrichrome [extracellular space] + H2O [cytosol] → ADP [cytosol] + Ferrichrome [cytosol] + H+ [cytosol] + phosphate [cytosol]. Ferrichrome transport via ABC module, encoded by (SEVCU065_RS11280 and (SEVCU065_RS06520 or SEVCU065_RS11275) and (SEVCU065_RS11285 or SEVCU065_RS11290)) or (SEVCU065_RS01730 and SEVCU065_RS01735) or SEVCU065_RS01725. MetaNetX MNXR2233.
- ATP [cytosol] + 2 Citrate [extracellular space] + Fe3+ [extracellular space] + H2O [cytosol] → ADP [cytosol] + 2 Citrate [cytosol] + Fe3+ [cytosol] + H+ [cytosol] + phosphate [cytosol]. iron (III) dicitrate transport via ABC system, encoded by SEVCU065_RS02340. MetaNetX MNXR2236.
- Formate [extracellular space] + H+ [extracellular space] ⇌ Formate [cytosol] + H+ [cytosol]. formate transport in via proton symport, encoded by SEVCU065_RS01170. MetaNetX MNXR2278.
- D-Fructose [extracellular space] + Phosphoenolpyruvate [cytosol] → D-Fructose 1-phosphate [cytosol] + Pyruvate [cytosol]. D-fructose transport via PEP:Pyr PTS, encoded by SEVCU065_RS03180 and SEVCU065_RS02745 and SEVCU065_RS02745 and SEVCU065_RS02745 and unknown gene. MetaNetX MNXR82881.
- D-Glucose 6-phosphate [extracellular space] + 2 phosphate [cytosol] → D-Glucose 6-phosphate [cytosol] + 2 phosphate [extracellular space]. Glucose-6-phosphate transport via phosphate antiport, encoded by SEVCU065_RS04855. MetaNetX MNXR69086.
- galactitol [extracellular space] + Phosphoenolpyruvate [cytosol] → Galactitol 1-phosphate [cytosol] + Pyruvate [cytosol]. Galactitol transport via PEP:Pyr PTS, encoded by unknown gene and SEVCU065_RS03180 and unknown genes. MetaNetX MNXR2532.
- D-Glucosamine [extracellular space] + Phosphoenolpyruvate [cytosol] → D-Glucosamine 6-phosphate [cytosol] + Pyruvate [cytosol]. D-glucosamine transport via PEP:Pyr PTS, encoded by SEVCU065_RS03180 and unknown gene. MetaNetX MNXR2545.
- ATP [cytosol] + gamma-butyrobetaine [extracellular space] + H2O [cytosol] → ADP [cytosol] + gamma-butyrobetaine [cytosol] + H+ [cytosol] + phosphate [cytosol]. gbbtn[c] ABC transport, encoded by unknown gene and SEVCU065_RS11355 and unknown gene. MetaNetX MNXR93926.
- glycolaldehyde [extracellular space] ⇌ glycolaldehyde [cytosol]. Glycoaldehydye reversible transport, no gene assigned. MetaNetX MNXR2566.
- D-gluconate [extracellular space] + H+ [extracellular space] ⇌ D-gluconate [cytosol] + H+ [cytosol]. D-gluconate transport via proton symport, reversible, encoded by SEVCU065_RS00900. MetaNetX MNXR2667.
- ATP [cytosol] + D-glucose [extracellular space] + H2O [cytosol] → ADP [cytosol] + D-glucose [cytosol] + H+ [cytosol] + phosphate [cytosol]. D-glucose transport via ABC system (EC 3.6.3.17), no gene assigned. MetaNetX MNXR93922.
- D-glucose [extracellular space] + Phosphoenolpyruvate [cytosol] → D-Glucose 6-phosphate [cytosol] + Pyruvate [cytosol]. D-glucose transport via PEP:Pyr PTS, encoded by ((SEVCU065_RS00745 or SEVCU065_RS07080) and SEVCU065_RS00745 and SEVCU065_RS00745) or (unknown gene and (SEVCU065_RS07080 or SEVCU065_RS00745) and SEVCU065_RS03180 and SEVCU065_RS00745 and SEVCU065_RS00745). MetaNetX MNXR93928.
- ATP [cytosol] + L-glutamate [extracellular space] + H2O [cytosol] → ADP [cytosol] + L-glutamate [cytosol] + H+ [cytosol] + phosphate [cytosol]. L-glutamate transport via ABC system (EC 3.6.3.21), encoded by SEVCU065_RS11625. MetaNetX MNXR39726.
- L-glutamate [extracellular space] + H+ [extracellular space] ⇌ L-glutamate [cytosol] + H+ [cytosol]. L-glutamate transport via proton symport, reversible, encoded by SEVCU065_RS00420. MetaNetX MNXR31615.
- ATP [cytosol] + Glycyl-L-asparagine [extracellular space] + H2O [cytosol] → ADP [cytosol] + Glycyl-L-asparagine [cytosol] + H+ [cytosol] + phosphate [cytosol]. Glycyl-L-asparagine transport via ABC system, encoded by SEVCU065_RS00500 or SEVCU065_RS00510 or SEVCU065_RS00505 or SEVCU065_RS08990 or SEVCU065_RS00495. MetaNetX MNXR66738.
- ATP [cytosol] + Glycyl-L-aspartate [extracellular space] + H2O [cytosol] → ADP [cytosol] + Glycyl-L-aspartate [cytosol] + H+ [cytosol] + phosphate [cytosol]. Glycyl-L-aspartate transport via ABC system, encoded by SEVCU065_RS00500 or SEVCU065_RS00510 or SEVCU065_RS00505 or SEVCU065_RS08990 or SEVCU065_RS00495. MetaNetX MNXR66732.
- ATP [cytosol] + glycine betaine [extracellular space] + H2O [cytosol] → ADP [cytosol] + glycine betaine [cytosol] + H+ [cytosol] + phosphate [cytosol]. Glycine betaine transport via ABC system, encoded by (unknown gene and SEVCU065_RS11355 and unknown gene) or SEVCU065_RS11355. MetaNetX MNXR2744.
- glycine betaine [extracellular space] + H+ [extracellular space] ⇌ glycine betaine [cytosol] + H+ [cytosol]. Glycine betaine transport via proton symport, reversible, encoded by SEVCU065_RS11665 or SEVCU065_RS04460. MetaNetX MNXR2745.
- Glycerol 3-phosphate [extracellular space] + H+ [extracellular space] → Glycerol 3-phosphate [cytosol] + H+ [cytosol]. glycerol-3-phosphate transport in via proton symport irreversible, encoded by glpT or SEVCU065_RS00885.
- ATP [cytosol] + Gly-Cys [extracellular space] + H2O [cytosol] → ADP [cytosol] + Gly-Cys [cytosol] + H+ [cytosol] + phosphate [cytosol]. Gly-Cys ABC transporter, encoded by SEVCU065_RS00500 or SEVCU065_RS00510 or SEVCU065_RS00505 or SEVCU065_RS08990 or SEVCU065_RS00495. MetaNetX MNXR29608.
- Glycerol [cytosol] ⇌ Glycerol [extracellular space]. Glycerol Transport via Channel, encoded by SEVCU065_RS06150. MetaNetX MNXR100343.
- ATP [cytosol] + Glycyl-L-glutamine [extracellular space] + H2O [cytosol] → ADP [cytosol] + Glycyl-L-glutamine [cytosol] + H+ [cytosol] + phosphate [cytosol]. Glycyl-L-glutamine transport via ABC system, encoded by SEVCU065_RS00500 or SEVCU065_RS00510 or SEVCU065_RS00505 or SEVCU065_RS08990 or SEVCU065_RS00495. MetaNetX MNXR66739.
- ATP [cytosol] + Glycyl-L-glutamate [extracellular space] + H2O [cytosol] → ADP [cytosol] + Glycyl-L-glutamate [cytosol] + H+ [cytosol] + phosphate [cytosol]. Glycyl-L-glutamate transport via ABC system, encoded by SEVCU065_RS00500 or SEVCU065_RS00510 or SEVCU065_RS00505 or SEVCU065_RS08990 or SEVCU065_RS00495. MetaNetX MNXR66729.
- Glycylleucine [extracellular space] + H+ [extracellular space] → Glycylleucine [cytosol] + H+ [cytosol]. Transport of Glycylleucine by the Apical Pept1 Amino Acid Transporters, encoded by SEVCU065_RS00500 or SEVCU065_RS00510 or SEVCU065_RS00505 or SEVCU065_RS08990 or SEVCU065_RS00495. MetaNetX MNXR100350.
- ATP [cytosol] + Glycyl-L-methionine [extracellular space] + H2O [cytosol] → ADP [cytosol] + Glycyl-L-methionine [cytosol] + H+ [cytosol] + phosphate [cytosol]. Glycyl-L-methionine transport via ABC system, encoded by SEVCU065_RS00500 or SEVCU065_RS00510 or SEVCU065_RS00505 or SEVCU065_RS08990 or SEVCU065_RS00495. MetaNetX MNXR66730.
- ATP [cytosol] + Glycylphenylalanine [extracellular space] + H2O [cytosol] → ADP [cytosol] + Glycylphenylalanine [cytosol] + H+ [cytosol] + phosphate [cytosol]. Glycyl-L-phenylalanine transport via ABC system, encoded by SEVCU065_RS00500 or SEVCU065_RS00510 or SEVCU065_RS00505 or SEVCU065_RS08990 or SEVCU065_RS00495. MetaNetX MNXR29610.

Subsystem: Transport, extracellular